AGORA2 Enterococcus faecalis ATCC 27275: Arginine and proline metabolism
Organism: Enterococcus faecalis ATCC 27275
24 reactions and 43 genes.

1. 5-deoxyadenosine nuclosidase (5DOAN)
   5-Deoxyadenosine + H2O => 5-deoxyribose + Adenine  (cytosol)

2. Adenosylmethionine Decarboxylase (ADMDC), EC 4.1.1.50
   S-Adenosyl-L-methionine + H+ => S-Adenosylmethioninamine + CO2  (cytosol)

3. Agmantine deiminase (AGMD), EC 3.5.3.12
   agmatinium(2+) + H2O => N-Carbamoylputrescine + Ammonium  (cytosol)
   Genes: UO9_RS06870 or WP_002364800.1

4. Arginine deiminase (ARGDA), EC 3.5.3.6
   L-arginine + H2O => L-citrulline + Ammonium  (cytosol)
   Genes: (WP_002356129.1 or UO9_RS04160) or (UO9_RS04160 or WP_002356129.1)

5. Carbamate kinase (CBMKr), EC 2.7.2.2
   ATP + CO2 + Ammonium <=> ADP + Carbamoyl phosphate + 2 H+  (cytosol)
   Genes: UO9_RS14675 or WP_010785342.1 or UO9_RS04170 or UO9_RS05130 or WP_002355590.1 or WP_002356592.1 or UO9_RS06875

6. N-acetylornithine carbamoyltransferase (ACOCT), EC 2.1.3.9
   N(2)-acetyl-L-ornithine + Carbamoyl phosphate => N-Acetyl-L-citrulline + phosphate  (cytosol)
   Genes: WP_002363962.1 or UO9_RS11015

7. L-Erythro-4-Hydroxyglutamate:2-Oxoglutarate Aminotransferase (EHGLAT), EC 2.6.1.1
   2-Oxoglutarate + erythro-4-hydroxy-L-glutamate(1-) => 4-hydroxy-2-oxoglutarate(2-) + L-glutamate  (cytosol)
   Genes: UO9_RS04215 or UO9_RS13765 or UO9_RS07600 or WP_002359774.1 or WP_002355768.1

8. 2-dehydro-3-deoxy-phosphogluconate aldolase (DDPGA), EC 4.1.2.14
   4-hydroxy-2-oxoglutarate(2-) <=> glyoxylate + Pyruvate  (cytosol)
   Genes: ((UO9_RS17270 or UO9_RS05305 or UO9_RS06030) and (UO9_RS17270 or UO9_RS05305 or UO9_RS06030 or WP_002365375.1)) or (WP_002365375.1 or UO9_RS06030 or UO9_RS05305 or UO9_RS17270)

9. glutamate 5-kinase (GLU5K), EC 2.7.2.11
   ATP + L-glutamate => ADP + L-Glutamate 5-phosphate  (cytosol)
   Genes: 1158675.3.77.peg

10. Glutamate-5-semialdehyde dehydrogenase, reversible (G5SDr), EC 1.2.1.41
   L-Glutamate 5-phosphate + H+ + NADPH <=> L-Glutamate 5-semialdehyde + NADP+ + phosphate  (cytosol)
   Genes: 1158675.3.76.peg

11. ornithine transacetylase (ORNTAC), EC 2.3.1.35
   N(2)-acetyl-L-ornithine + L-glutamate <=> N-acetyl-L-glutamate(2-) + Ornithine  (cytosol)
   Genes: 1158675.3.2208_17.peg or 1158675.3.2760_17.peg

12. L-Arginine:glycine amidinotransferase (ARGAMDTR)
   4-Aminobutanoate + L-arginine <=> 4-Guanidinobutanoate + Ornithine  (cytosol)
   Genes: UO9_RS03520

13. 4-Guanidinobutanoate amidinohydrolase (4GBTAH)
   4-Guanidinobutanoate + H2O <=> 4-Aminobutanoate + Urea  (cytosol)
   Genes: UO9_RS08540 or UO9_RS08545 or UO9_RS05150 or UO9_RS05095

14. ornithine cyclodeaminase (ORNCD), EC 4.3.1.12
   Ornithine => Ammonium + L-proline  (cytosol)
   Genes: 1158675.3.152.peg or 1158675.3.554.peg

15. L-ProlineNADP+ 5-oxidoreductase (P5CRyr), EC 1.5.1.2
   NADP+ + L-proline <=> 1-Pyrroline-5-carboxylate + 2 H+ + NADPH  (cytosol)
   Genes: WP_002355848.1 or UO9_RS07930 or WP_002370432.1 or UO9_RS14170

16. L-ProlineNAD+ 5-Oxidoreductase (PRO1x), EC 1.5.1.2, 1.5.99.8
   NAD+ + L-proline => 1-Pyrroline-5-carboxylate + 2 H+ + NADH  (cytosol)
   Genes: WP_002355848.1 or UO9_RS07930 or UO9_RS14170 or WP_002370432.1

17. ornithine transaminase (ORNTA), EC 2.6.1.13
   2-Oxoglutarate + Ornithine => L-Glutamate 5-semialdehyde + L-glutamate  (cytosol)

18. gamma-glutamyl-gamma aminobutyric acid dehydrogenase (GGGABADr), EC 1.2.1.-
   gamma-glutamyl-gamma-butyraldehyde + H2O + NADP+ <=> gamma-glutamyl-gamma aminobutyric acid + 2 H+ + NADPH  (cytosol)
   Genes: UO9_RS09330 or WP_002381968.1

19. Gamma-glutamyl-gamma aminobutyric acid dehydrogenase, NAD (GGGABARr), EC 1.2.1.-
   gamma-glutamyl-gamma-butyraldehyde + H2O + NAD+ <=> gamma-glutamyl-gamma aminobutyric acid + 2 H+ + NADH  (cytosol)
   Genes: UO9_RS09330 or WP_002381968.1

20. Glutathionylspermidine amidase (GSPMDA), EC 3.5.1.78
   Glutathionylspermidine + H2O => Reduced glutathione + Spermidine  (cytosol)
   Genes: WP_002391515.1

21. Spermidine:putrescine 4-aminobutyltransferase (PSCNABT)
   Putrescine + Spermidine <=> trimethylenediaminium + Homospermidine  (cytosol)
   Genes: WP_002358342.1 or WP_002398526.1

22. Putrescine:putrescine 4-aminobutyltransferase (ammonia-forming) (PTRCABT)
   2 Putrescine <=> Homospermidine + Ammonium  (cytosol)
   Genes: WP_002358342.1 or WP_002398526.1

23. methylthioadenosine nucleosidase (MTAN), EC 3.2.2.16
   5-Methylthioadenosine + H2O => 5-Methylthio-D-ribose + Adenine  (cytosol)
   Genes: UO9_RS15230 and UO9_RS15230

24. Succinylarginine dihydrolase (SADH), EC 2.6.1.69
   2 H2O + 2 H+ + N2-Succinyl-L-arginine => CO2 + 2 Ammonium + N2-Succinyl-L-ornithine  (cytosol)
   Genes: UO9_RS04160 or WP_002356129.1